Vibrionaceae_NWS_MAG_00017__testmultiplegenomes_RAST_fbamodel_SEED_model (TheMEMOLab/SalmonMicrobialGenomeAtlas_SMGA): Pentose phosphate pathway
Organism: an organism or community that the file does not name
12 reactions and 11 genes.
The model file names no subsystems; reactions are grouped by the subsystem or pathway that their identifiers have in BiGG, VMH, KEGG or MetaCyc, so a group may be only a fragment of its pathway.

1. ATP:2-dehydro-3-deoxy-D-gluconate 6-phosphotransferase (rxn01123_c0), EC 2.7.1.178, 2.7.1.45
   ATP + 2-keto-3-deoxygluconate → ADP + H+ + 2-Keto-3-deoxy-6-phosphogluconate  (cytosol_0)
   Genes: Vibrionaceae_NWS_MAG_00017__testmultiplegenomes.RAST.CDS.347

2. 2 dehydro 3 deoxy D gluconate 6 phosphate D glyceraldehyde 3 phosphate lyase (rxn03884_c0), EC 4.1.2.-, 4.1.2.14
   2-Keto-3-deoxy-6-phosphogluconate → Pyruvate + Glyceraldehyde3-phosphate  (cytosol_0)
   Genes: Vibrionaceae_NWS_MAG_00017__testmultiplegenomes.RAST.CDS.3041

3. sedoheptulose 7 phosphate D glyceraldehyde 3 phosphate glyceronetransferase (rxn01333_c0), EC 2.2.1.2
   Glyceraldehyde3-phosphate + Sedoheptulose7-phosphate ⇌ D-fructose-6-phosphate + D-Erythrose4-phosphate  (cytosol_0)
   Genes: Vibrionaceae_NWS_MAG_00017__testmultiplegenomes.RAST.CDS.636

4. Sedoheptulose 7 phosphate D glyceraldehyde 3 phosphate glycolaldehyde transferase (rxn01200_c0), EC 2.2.1.1
   Glyceraldehyde3-phosphate + Sedoheptulose7-phosphate ⇌ ribose-5-phosphate + D-Xylulose5-phosphate  (cytosol_0)
   Genes: Vibrionaceae_NWS_MAG_00017__testmultiplegenomes.RAST.CDS.637

5. D ribose 5 phosphate aldose ketose isomerase (rxn00777_c0), EC 5.3.1.6
   ribose-5-phosphate ⇌ D-Ribulose5-phosphate  (cytosol_0)
   Genes: Vibrionaceae_NWS_MAG_00017__testmultiplegenomes.RAST.CDS.1900

6. D-Ribulose-5-phosphate 3-epimerase (rxn01116_c0), EC 5.1.3.1
   D-Ribulose5-phosphate ⇌ D-Xylulose5-phosphate  (cytosol_0)
   Genes: Vibrionaceae_NWS_MAG_00017__testmultiplegenomes.RAST.CDS.1515

7. ATP D ribose 5 phosphate diphosphotransferase (rxn00770_c0), EC 2.7.6.1
   ATP + ribose-5-phosphate ⇌ AMP + H+ + PRPP  (cytosol_0)
   Genes: Vibrionaceae_NWS_MAG_00017__testmultiplegenomes.RAST.CDS.2247

8. 2 deoxy D ribose 5 phosphate acetaldehyde lyase D glyceraldehyde 3 phosphate forming (rxn00784_c0), EC 4.1.2.4
   deoxyribose-5-phosphate ⇌ Acetaldehyde + Glyceraldehyde3-phosphate  (cytosol_0)
   Genes: Vibrionaceae_NWS_MAG_00017__testmultiplegenomes.RAST.CDS.2480

9. 6-Phospho-D-glucono-1,5-lactone lactonohydrolase (rxn01476_c0), EC 3.1.1.31
   H2O + 6-phospho-D-glucono-1-5-lactone → H+ + 6-Phospho-D-gluconate  (cytosol_0)
   Genes: Vibrionaceae_NWS_MAG_00017__testmultiplegenomes.RAST.CDS.971

10. 6-Phospho-D-gluconate:NADP+ 2-oxidoreductase (decarboxylating) (rxn01115_c0), EC 1.1.1.351, 1.1.1.44
   NADP + 6-Phospho-D-gluconate → NADPH + CO2 + D-Ribulose5-phosphate  (cytosol_0)
   Genes: Vibrionaceae_NWS_MAG_00017__testmultiplegenomes.RAST.CDS.970 or Vibrionaceae_NWS_MAG_00017__testmultiplegenomes.RAST.CDS.970

11. ATP:D-ribose 5-phosphotransferase (rxn00772_c0), EC 2.7.1.15
   ATP + D-Ribose → ADP + H+ + ribose-5-phosphate  (cytosol_0)
   Genes: Vibrionaceae_NWS_MAG_00017__testmultiplegenomes.RAST.CDS.2059

12. Deoxyribokinase (rxn01987_c0), EC 2.7.1.15
   ADP + H+ + deoxyribose-5-phosphate ⇌ ATP + Thyminose  (cytosol_0)
   Genes: Vibrionaceae_NWS_MAG_00017__testmultiplegenomes.RAST.CDS.2059

Genes: Vibrionaceae_NWS_MAG_00017__testmultiplegenomes.RAST.CDS.3041, Vibrionaceae_NWS_MAG_00017__testmultiplegenomes.RAST.CDS.1900, Vibrionaceae_NWS_MAG_00017__testmultiplegenomes.RAST.CDS.347, Vibrionaceae_NWS_MAG_00017__testmultiplegenomes.RAST.CDS.1515, Vibrionaceae_NWS_MAG_00017__testmultiplegenomes.RAST.CDS.971, Vibrionaceae_NWS_MAG_00017__testmultiplegenomes.RAST.CDS.636, Vibrionaceae_NWS_MAG_00017__testmultiplegenomes.RAST.CDS.2247, Vibrionaceae_NWS_MAG_00017__testmultiplegenomes.RAST.CDS.970, Vibrionaceae_NWS_MAG_00017__testmultiplegenomes.RAST.CDS.637, Vibrionaceae_NWS_MAG_00017__testmultiplegenomes.RAST.CDS.2059, Vibrionaceae_NWS_MAG_00017__testmultiplegenomes.RAST.CDS.2480